Generated by homology with MetaCyc database (JunGeng/Microbiota-D3): L-valine biosynthesis
Organism: Streptococcus mutans UA159
3 reactions and 5 genes.

1. pyruvate:pyruvate acetaldehydetransferase (decarboxylating);alpha-acetolactate synthase;(S)-2-acetolactate synthase, EC 2.2.1.6
   H+ + 2 pyruvate => (S)-2-acetolactate + CO2  (system)
   Genes: NP_720696.1 or NP_720697.1 or NP_721805.1

2. (R)-2,3-dihydroxy-3-methylbutanoate isomeroreductase;(2R)-2,3-dihydroxy-3-methylbutanoate:NADP+ oxidoreductase (isomerizing), EC 1.1.1.86
   (S)-2-acetolactate + NADPH + H+ => (2R)-2,3-dihydroxy-3-methylbutanoate + NADP+  (system)
   Genes: NP_720698.1

3. 2,3-dihydroxy-isovalerate dehydratase;(R)-2,3-dihydroxy-3-methylbutanoate dehydratase, EC 4.2.1.9
   (2R)-2,3-dihydroxy-3-methylbutanoate => 3-methyl-2-oxobutanoate + H2O  (system)
   Genes: NP_722414.1